Taurine and hypotaurine metabolism - Limnohabitans sp. TEGF004
KEGG pathway limt00430
Organism: Limnohabitans sp. TEGF004 (Prokaryotes > Bacteria > Betaproteobacteria > Limnohabitans)
The steps and any description are KEGG's general ones. This genome's genes are matched to them by orthology.
Only part of this genome's gene assignments is listed here.
Class: Metabolism > Metabolism of other amino acids

[Reactions]
* Acetyl phosphate <=> Acetate. ATP + Acetate <=> ADP + Acetyl phosphate (R00315, EC 2.7.2.1). Catalysed by acetate kinase: ackA (LTEGF4_04850).

[Modules complete in this genome]
* Phosphate acetyltransferase-acetate kinase pathway, acetyl-CoA => acetate (M00579)
